NAD/NADP Cofactor Biosynthesis in an organism or community that the file does not name
Subsystem of 2016_01_18_meoh_models (marichards/methanococcus), a genome-scale metabolic model of an organism or community that the file does not name. It holds 9 reactions and 6 genes.

reaction | equation | compartment | EC | gene rule | PMID
quinolinate synthase | Iminoaspartate + Glycerone-phosphate => H+ + 2 H2O + Phosphate + Quinolinate | cytosol | 2.5.1.72 | mmp1242 | -
Nicotinate-nucleotide:pyrophosphate phosphoribosyltransferase | 2 H+ + Quinolinate + PRPP => CO2 + PPi + Nicotinate ribonucleotide | cytosol | 2.4.2.19 | mmp0877 | -
ATP:nicotinamide-nucleotide adenylyltransferase | ATP + Nicotinate ribonucleotide => PPi + Deamido-NAD | cytosol | 2.7.7.1, 2.7.7.18 | - | -
Deamino-NAD+:ammonia ligase (AMP-forming) | ATP + NH3 + Deamido-NAD => NAD + PPi + AMP | cytosol | 6.3.1.5 | mmp1349 | -
NAD kinase (dTTP) | NAD + TTP <=> NADP + dTDP | cytosol | 2.7.1.23 | mmp1489 | -
ADPribose ribophosphohydrolase | H2O + ADPribose => ribose-5-phosphate + AMP | cytosol | 3.6.1.13 | mmp0339 | -
ATP:nicotinamide-nucleotide adenylyltransferase | ATP + Nicotinamide ribonucleotide <=> NAD + PPi | cytosol | 2.7.7.1, 2.7.7.18 | mmp1578 | -
ATP:NAD+ 2'-phosphotransferase | NAD + ATP <=> NADP + ADP | cytosol | 2.7.1.23 | mmp1489 | -
Nicotinate D-ribonucleotide:pyrophosphate phosphoribosyltransferase | H+ + Niacin + PRPP => PPi + Nicotinate ribonucleotide | cytosol | 2.4.2.11 | - | -